L-lysine biosynthesis V in an organism or community that the file does not name
Subsystem of akk_GCF_023516715.1 (Zhangjyfree/fast-mic-manuscript), a genome-scale metabolic model of an organism or community that the file does not name. It holds 4 reactions and 6 genes.

1. acetyl-CoA:2-oxoglutarate C-acetyltransferase (thioester-hydrolysing, carboxymethyl forming), EC 2.3.3.14
   H+ + CoA + Homocitrate <=> H2O + Acetyl-CoA + 2-Oxoglutarate  (cytosol)
   Genes: NZ_JAMGSI010000001_1_1369 or NZ_JAMGSI010000001_1_1383

2. L-2-Aminoadipate:2-oxoglutarate aminotransferase, EC 2.6.1.39
   2-Oxoglutarate + L-2-Aminoadipate <=> L-Glutamate + 2-Oxoadipate  (cytosol)
   Genes: NZ_JAMGSI010000001_1_394 or NZ_JAMGSI010000001_1_607

3. LysW-gamma-L-lysine:2-oxoglutarate 6-aminotransferase, EC 2.6.1.118
   L-Glutamate + C-terminal-L-glutamyl-gamma-L-alpha-aminoadipate semialdehyde(2-) <=> 2-Oxoglutarate + C-terminal-gamma-L-glutamyl-L-lysine group  (cytosol)
   Genes: NZ_JAMGSI010000002_1_410

4. LysW-gamma-L-alpha-aminoadipate 6-semialdehyde:NADP+ 6-oxidoreductase (phosphorylating), EC 1.2.1.103
   H+ + NADPH + C-terminal-L-glutamyl-gamma-L-alpha-aminoadipate 6-phosphate(4-) => Phosphate + NADP + C-terminal-L-glutamyl-gamma-L-alpha-aminoadipate semialdehyde(2-)  (cytosol)
   Genes: NZ_JAMGSI010000001_1_235

Genes: NZ_JAMGSI010000001_1_1369, NZ_JAMGSI010000001_1_1383, NZ_JAMGSI010000001_1_394, NZ_JAMGSI010000001_1_607, NZ_JAMGSI010000001_1_235, NZ_JAMGSI010000002_1_410